The Consensus Genome-Scale Metabolic Model of Yeast (hongzhonglu/digital_cell_course): Transport [c, p]
Organism: Saccharomyces cerevisiae S288C
27 reactions and 2 genes.

- 4-hydroxy-2-oxoglutarate [cytoplasm] <-> 4-hydroxy-2-oxoglutarate [peroxisome]. 4-hydroxy-2-oxoglutarate transport, no gene assigned.
- O-acetylcarnitine [peroxisome] -> O-acetylcarnitine [cytoplasm]. acetylcarnitine transport, no gene assigned.
- 2-oxoglutarate [cytoplasm] <-> 2-oxoglutarate [peroxisome]. AKG transporter, peroxisome, no gene assigned.
- L-aspartate [cytoplasm] + L-glutamate [peroxisome] <-> L-aspartate [peroxisome] + L-glutamate [cytoplasm]. aspartate-glutamate transporter, no gene assigned.
- (R)-carnitine [cytoplasm] -> (R)-carnitine [peroxisome]. carnitine transport, no gene assigned.
- (R)-carnitine [cytoplasm] + O-acetylcarnitine [peroxisome] -> (R)-carnitine [peroxisome] + O-acetylcarnitine [cytoplasm]. carnitine-acetylcarnitine carrier, no gene assigned.
- CO2 [cytoplasm] <-> CO2 [peroxisome]. CO2 transport, no gene assigned.
- CoA [peroxisome] <-> CoA [cytoplasm]. coenzyme A transport, no gene assigned.
- diphosphate [cytoplasm] <-> diphosphate [peroxisome]. diphosphate transport, no gene assigned.
- octanoate [cytoplasm] <-> octanoate [peroxisome]. fatty acid transport, no gene assigned.
- glyoxylate [cytoplasm] <-> glyoxylate [peroxisome]. glyoxylate transport, no gene assigned.
- H+ [cytoplasm] <-> H+ [peroxisome]. H+ diffusion, no gene assigned.
- erythro-4-hydroxy-L-glutamic acid [cytoplasm] <-> erythro-4-hydroxy-L-glutamic acid [peroxisome]. L-erythro-4-hydroxyglutamate transport, no gene assigned.
- NMN [cytoplasm] <-> NMN [peroxisome]. NMN transport, no gene assigned.
- oxygen [cytoplasm] <-> oxygen [peroxisome]. O2 transport, no gene assigned.
- TRX1 disulphide [cytoplasm] <-> TRX1 disulphide [peroxisome]. oxidized thioredoxin transport, no gene assigned.
- TRX1 [cytoplasm] <-> TRX1 [peroxisome]. reduced thioredoxin transport, no gene assigned.
- L-tyrosine [cytoplasm] <-> L-tyrosine [peroxisome]. tyrosine transport, no gene assigned.
- H2O [cytoplasm] <-> H2O [peroxisome]. water diffusion, no gene assigned.
- butyrate [cytoplasm] <-> butyrate [peroxisome]. butyrate (n-C4:0) transport, cytoplasm-peroxisome, no gene assigned.
- hexanoate [cytoplasm] <-> hexanoate [peroxisome]. hexanoate (n-C6:0) transport, cytoplasm-peroxisome, no gene assigned.
- oleate [cytoplasm] <-> oleate [peroxisome]. octadecenoate (n-C18:1) transport, cytoplasm-peroxisome, encoded by PXA2 and PXA1.
- 3-(4-hydroxyphenyl)pyruvate [cytoplasm] + H+ [cytoplasm] <-> 3-(4-hydroxyphenyl)pyruvate [peroxisome] + H+ [peroxisome]. 3-(4-hydroxyphenyl)pyruvate transport, no gene assigned. added after Gapfilling (PR #185); seed:rxn09802; unknown transporter
- propionate [peroxisome] <-> propionate [cytoplasm]. propionate transport, cytosol, no gene assigned. added for FA ester pathways (PR #190)
- citrate [cytoplasm] + isocitrate [peroxisome] <-> citrate [peroxisome] + isocitrate [cytoplasm]. citrate/isocitrate antiport, no gene assigned.
- (S)-malate [cytoplasm] + citrate [peroxisome] <-> (S)-malate [peroxisome] + citrate [cytoplasm]. citrate/malate antiport, no gene assigned.
- (S)-malate [peroxisome] + oxaloacetate [cytoplasm] <-> (S)-malate [cytoplasm] + oxaloacetate [peroxisome]. malate/oxaloacetate shuttle, no gene assigned.